Biotin biosynthesis in Photorhabdus laumondii subsp. laumondii TTO1
Subsystem of Photorhabdus_luminescens_subsp._laumondii_TTO1_SEED_model (yw595/SEED), a genome-scale metabolic model of Photorhabdus laumondii subsp. laumondii TTO1. It holds 4 reactions and 5 genes.

- L-Alanine + H+ + Pimeloyl-CoA => CoA + CO2 + 8-Amino-7-oxononanoate in the cytosol. 6-Carboxyhexanoyl-CoA:L-alanine C-carboxyhexanoyltransferase (EC 2.3.1.47), encoded by peg.1405.
- S-Adenosyl-L-methionine + 8-Amino-7-oxononanoate <=> 7-8-Diaminononanoate + S-Adenosyl-4-methylthio-2-oxobutanoate in the cytosol. S-Adenosyl-L-methionine:8-amino-7-oxononanoate aminotransferase (EC 2.6.1.62), encoded by peg.1403.
- ATP + CO2 + 7-8-Diaminononanoate => ADP + Phosphate + 3 H+ + Dethiobiotin in the cytosol. 7,8-Diaminononanoate:carbon-dioxide cyclo-ligase (EC 6.3.3.3), encoded by (peg.1407) or (peg.2109).
- PPi + Biotinyl-5-AMP => ATP + H+ + BIOT in the cytosol. Biotin:CoA ligase (AMP-forming) (EC 6.2.1.11), encoded by peg.4517.

Genes: peg.1405, peg.4517, peg.1407, peg.2109, peg.1403